Cardiolipin Biosynthesis CL(10:0/13:0/14:0/a-21:0) (SMP0177004, PW178696)

Organism: Homo sapiens
Category: Metabolic

Description
Cardiolipin (CL) is an important component of the inner mitochondrial membrane where it constitutes about 20% of the total lipid composition. It is essential for the optimal function of numerous enzymes that are involved in mitochondrial energy metabolism (Wikipedia). Cardiolipin biosynthesis occurs mainly in the mitochondria, but there also exists an alternative synthesis route for CDP-diacylglycerol that takes place in the endoplasmic reticulum. This second route may supplement this pathway. All membrane-localized enzymes are coloured dark green in the image. First, dihydroxyacetone phosphate (or glycerone phosphate) from glycolysis is used by the cytosolic enzyme glycerol-3-phosphate dehydrogenase [NAD(+)] to synthesize sn-glycerol 3-phosphate. Second, the mitochondrial outer membrane enzyme glycerol-3-phosphate acyltransferase esterifies an acyl-group to the sn-1 position of sn-glycerol 3-phosphate to form 1-acyl-sn-glycerol 3-phosphate (lysophosphatidic acid or LPA). Third, the enzyme 1-acyl-sn-glycerol-3-phosphate acyltransferase converts LPA into phosphatidic acid (PA or 1,2-diacyl-sn-glycerol 3-phosphate) by esterifying an acyl-group to the sn-2 position of the glycerol backbone. PA is then transferred to the inner mitochondrial membrane to continue cardiolipin synthesis. Fourth, magnesium-dependent phosphatidate cytidylyltransferase catalyzes the conversion of PA into CDP-diacylglycerol. Fifth, CDP-diacylglycerol--glycerol-3-phosphate 3-phosphatidyltransferase synthesizes phosphatidylglycerophosphate (PGP). Sixth, phosphatidylglycerophosphatase and protein-tyrosine phosphatase dephosphorylates PGP to form phosphatidylglycerol (PG). Last, cardiolipin synthase catalyzes the synthesis of cardiolipin by transferring a phosphatidyl group from a second CDP-diacylglycerol to PG. It requires a divalent metal cation cofactor.

Reactions among these elements
1. Dihydroxyacetone phosphate + NADH => Glycerol 3-phosphate + NAD; enzyme: Glycerol-3-phosphate dehydrogenase [NAD(+)], cytoplasmic (GPD1)
2. Decanoyl-CoA + Glycerol 3-phosphate => Coenzyme A + LysoPA(10:0/0:0); enzyme: Glycerol-3-phosphate acyltransferase (GPAM), glycerol-3-phosphate acyltransferase
3. LysoPA(10:0/0:0) + Tridecanoyl-CoA => Coenzyme A + PA(10:0/13:0); enzyme: 1-Acyl-sn-glycerol-3-phosphate acyltransferase epsilon

Proteins
Glycerol-3-phosphate dehydrogenase [NAD(+)], cytoplasmic (GPD1, P21695); 1-Acyl-sn-glycerol-3-phosphate acyltransferase epsilon (AGPAT5, Q9NUQ2); Phosphatidate cytidylyltransferase 2 (CDS2, O95674); CDP-diacylglycerol--glycerol-3-phosphate 3-phosphatidyltransferase, mitochondrial (PGS1, Q32NB8); Phosphatidylglycerophosphatase and protein-tyrosine phosphatase 1 (PTPMT1, Q8WUK0); Cardiolipin synthase (CRLS1, Q9UJA2); Glycerol-3-phosphate acyltransferase

Genes in the diagram
GPAM

Metabolites
Coenzyme A; Cytidine monophosphate; Cytidine triphosphate; Decanoyl-CoA; Dihydroxyacetone phosphate; Glycerol 3-phosphate; Hydrogen Ion; LysoPA(10:0/0:0); NAD; NADH; PA(10:0/13:0); PG(16:0/16:0); Phosphate; Pyrophosphate; Tridecanoyl-CoA; Water

References
PMID 16678169, PMID 21173190, PMID 22409430, PMID 16460752, PMID 24549054, PMID 7772607, PMID 14702039, PMID 17974005